One subsystem of Gut microbiome atlas model msp_0568, a genome-scale metabolic model of Prevotella sp. CAG:1124 (metagenomic species pangenome msp_0568): 9 reactions.
The model file names no subsystems; reactions are grouped by the subsystem or pathway that their identifiers have in BiGG, VMH, KEGG or MetaCyc, so a group may be only a fragment of its pathway.

reaction | equation | compartment | EC | gene rule | PMID
butyraldehyde:NAD+ oxidoreductase (CoA-acetylating) | NAD + CoA + Butanal -> NADH + H+ + Butyryl-CoA | cytosol | 1.2.1.10, 1.2.1.57 | - | -
Butanoyl-CoA:orthophosphate butanoyltransferase | Phosphate + H+ + Butyryl-CoA <-> CoA + Butanoylphosphate | cytosol | 2.3.1.19 | - | -
ATP:butyrate 1-phosphotransferase | ADP + Butanoylphosphate -> ATP + H+ + Butyrate | cytosol | 2.7.2.7 | - | -
4-Hydroxybutanoate:NAD+ oxidoreductase | NADH + H+ + 4-Oxobutanoate -> NAD + 4-Hydroxybutanoate | cytosol | 1.1.1.61 | - | -
acetyl-CoA: 4-hydroxybutanoate CoA transferase | Acetyl-CoA + 4-Hydroxybutanoate <-> Acetate + 4-Hydroxybutyryl-CoA | cytosol | 2.8.3.- | - | -
4-hydroxybutyryl-CoA dehydratase | 4-Hydroxybutyryl-CoA <-> H2O + 3-Butenoyl-CoA | cytosol | 4.2.1.120 | - | -
Vinylacetyl-CoA delta3-delta2-isomerase | 3-Butenoyl-CoA <-> Crotonyl-CoA | cytosol | 5.3.3.3 | - | -
(R,R)-Butane-2,3-diol:NAD+ oxidoreductase | NAD + BDOH <-> NADH + H+ + ACTN | cytosol | 1.1.1.4 | - | -
(S,S)-Butane-2,3-diol:NAD+ oxidoreductase | NADH + H+ + ACTN -> NAD + (S,S)-2,3-Butanediol | cytosol | 1.1.1.76 | - | -

Subsystem: Butanoate metabolism